AGORA 1.03 Prevotella timonensis CRIS 5C-B1: Purine catabolism
Organism: Prevotella timonensis CRIS 5C-B1
10 reactions and 10 genes.

1. 5aizc decarboxylase
   5-amino-1-(5-phospho-D-ribosyl)imidazole-4-carboxylate + H+ => 5-amino-1-(5-phospho-D-ribosyl)imidazole + CO2  (cytosol)
   Genes: ((g.2933.peg.90)) or ((g.2933.peg.90))

2. 5-Nucleotidase (IMP), EC 3.1.3.5, 3.1.3.99
   H2O + IMP => Inosine + phosphate  (cytosol)
   Genes: g.2933.peg.2129 or g.2933.peg.814 or g.2933.peg.2107

3. Purine-Nucleoside Phosphorylase (Inosine), EC 2.4.2.1, 2.4.2.15
   Inosine + phosphate <=> Hypoxanthine + alpha-D-Ribose 1-phosphate  (cytosol)
   Genes: g.2933.peg.619 or g.2933.peg.2051

4. Purine-Nucleoside Phosphorylase (Deoxyinosine), EC 2.4.2.1, 2.4.2.4
   Deoxyinosine + phosphate <=> 2-Deoxy-D-ribose 1-phosphate + Hypoxanthine  (cytosol)
   Genes: g.2933.peg.2051 or g.2933.peg.619

5. Purine-Nucleoside Phosphorylase (Deoxyadenosine), EC 2.4.2.1
   2-deoxyadenosine + phosphate <=> 2-Deoxy-D-ribose 1-phosphate + Adenine  (cytosol)
   Genes: g.2933.peg.2051 or g.2933.peg.619

6. Purine-Nucleoside Phosphorylase (Deoxyguanosine), EC 2.4.2.1, 2.4.2.4
   Deoxyguanosine + phosphate <=> 2-Deoxy-D-ribose 1-phosphate + Guanine  (cytosol)
   Genes: g.2933.peg.619 or g.2933.peg.2051

7. Guanine Deaminase, EC 3.5.4.3
   Guanine + H2O + H+ => Ammonium + Xanthine  (cytosol)
   Genes: g.2933.peg.800

8. xanthine phosphoribosyltransferase, EC 2.4.2.22, 2.4.2.8
   5-Phospho-alpha-D-ribose 1-diphosphate + Xanthine => Diphosphate + Xanthosine 5-phosphate  (cytosol)
   Genes: ((g.2933.peg.2320)) or ((g.2933.peg.1572))

9. Purine-Nucleoside Phosphorylase (Guanosine), EC 2.4.2.1, 2.4.2.15
   Guanosine + phosphate <=> Guanine + alpha-D-Ribose 1-phosphate  (cytosol)
   Genes: g.2933.peg.619 or g.2933.peg.2051

10. Ureidoglycine aminohydrolase
   H2O + Ureidoglycine <=> Ammonium + (-)-Ureidoglycolate  (cytosol)
   Genes: g.2933.peg.2125

Genes: g.2933.peg.90, g.2933.peg.800, g.2933.peg.2129, g.2933.peg.814, g.2933.peg.2107, g.2933.peg.2051, g.2933.peg.619, g.2933.peg.2125, g.2933.peg.2320, g.2933.peg.1572